glucosylglycerol biosynthesis in an organism or community that the file does not name
Subsystem of 2775506928_genes (wtscott31/megasphaera-mjr8396c-gem), a genome-scale metabolic model of an organism or community that the file does not name. It holds 6 reactions and 3 genes.

1. ATP:alpha-D-glucose-1-phosphate adenylyltransferase, EC 2.7.7.27
   ATP + Glucose-1-phosphate <=> PPi + ADPglucose  (cytosol)
   Genes: 2776382565

2. alpha-D-Glucose 1-phosphate 1,6-phosphomutase, EC 5.4.2.2
   Glucose-1-phosphate <=> D-glucose-6-phosphate  (cytosol)
   Genes: 2776382199

3. D-Ribose 1,5-phosphomutase, EC 5.4.2.2
   Ribose 1-phosphate <=> ribose-5-phosphate  (cytosol)
   Genes: 2776381848 or 2776382199

4. alpha-D-Hexose 1-phosphate 1,6-phosphomutase, EC 5.4.2.2
   alpha-D-Hexose 1-phosphate <=> alpha-D-Hexose 6-phosphate  (cytosol)
   Genes: 2776382199

5. alpha-D-glucose 1,6-phosphomutase, EC 5.4.2.2
   Glucose-1-phosphate <=> beta-D-Glucose 6-phosphate  (cytosol)
   Genes: 2776382199

6. D-Ribose 1,5-phosphomutase, EC 5.4.2.2
   Ribose 1-phosphate <=> alpha-D-Ribose 5-phosphate  (cytosol)
   Genes: 2776381848 or 2776382199